Histidine metabolism in Lactiplantibacillus plantarum
Subsystem of Lactobacillus plantarum strain 10CH (Tjmoutinho/Lactobacillus), a genome-scale metabolic model of Lactiplantibacillus plantarum. It holds 14 reactions and 14 genes.
The model file names no subsystems; reactions are grouped by the subsystem or pathway that their identifiers have in BiGG, VMH, KEGG or MetaCyc, so a group may be only a fragment of its pathway.

1. 5-Amino-2-oxopentanoate:2-oxoglutarate aminotransferase (rxn02320_c), EC 2.6.1.9
   2-Oxoglutarate + L-histidinol-phosphate <-> L-Glutamate + imidazole acetol-phosphate  (cytosol)
   Genes: 1590_._385_._peg_._583

2. N-Formimino-L-glutamate formiminohydrolase (rxn01639_c), EC 3.5.3.8
   L-Glutamate + Formamide -> H2O + N-Formimino-L-glutamate  (cytosol)
   Genes: 1590_._385_._peg_._90

3. 5-Formiminotetrahydrofolate:L-glutamate N-formiminotransferase (rxn01641_c), EC 2.1.2.5
   L-Glutamate + 5-Formiminotetrahydrofolate <-> Tetrahydrofolate + N-Formimino-L-glutamate  (cytosol)
   Genes: 1590_._385_._peg_._2953

4. 1-(5-phospho-D-ribosyl)-ATP:diphosphate phospho-alpha-D-ribosyl-transferase (rxn00789_c), EC 2.4.2.17
   ATP + PRPP -> PPi + H+ + Phosphoribosyl-ATP  (cytosol)
   Genes: 1590_._385_._peg_._574

5. Phosphoribosyl-ATP pyrophosphohydrolase (rxn02834_c), EC 3.6.1.31
   H2O + Phosphoribosyl-ATP -> PPi + 2 H+ + Phosphoribosyl-AMP  (cytosol)
   Genes: 1590_._385_._peg_._581 and 1590_._385_._peg_._582

6. 1-(5-phospho-D-ribosyl)-AMP 1,6-hydrolase (rxn02835_c), EC 3.5.4.19
   H2O + Phosphoribosyl-AMP <-> phosphoribosylformiminoaicar-phosphate  (cytosol)
   Genes: 1590_._385_._peg_._581 and 1590_._385_._peg_._582

7. N-(5'-Phospho-D-ribosylformimino)-5-amino-1- (5''-phospho-D-ribosyl)-4-imidazolecarboxamide ketol-isomerase (rxn03175_c), EC 5.3.1.16
   H+ + phosphoribosylformiminoaicar-phosphate <-> phosphoribulosylformimino-AICAR-phosphate  (cytosol)
   Genes: 1590_._385_._peg_._579

8. Imidazole-glycerol-3-phosphate synthase (rxn03135_c), EC 2.4.2.-, 4.1.3.-, 4.3.2.10
   L-Glutamine + phosphoribulosylformimino-AICAR-phosphate -> L-Glutamate + 2 H+ + D-erythro-imidazol-glycerol-phosphate + AICAR  (cytosol)
   Genes: 1590_._385_._peg_._580

9. D-erythro-1-(Imidazol-4-yl)glycerol 3-phosphate hydro-lyase (rxn02473_c), EC 4.2.1.19
   D-erythro-imidazol-glycerol-phosphate -> H2O + imidazole acetol-phosphate  (cytosol)
   Genes: 1590_._385_._peg_._577 or 1590_._385_._peg_._1126

10. L-Histidinol-phosphate phosphohydrolase (rxn02160_c), EC 3.1.3.15
   H2O + L-histidinol-phosphate -> Phosphate + L-Histidinol  (cytosol)
   Genes: 1590_._385_._peg_._573

11. L-Histidinol:NAD+ oxidoreductase (rxn02159_c), EC 1.1.1.23
   NAD + L-Histidinol <-> NADH + H+ + L-Histidinal  (cytosol)
   Genes: 1590_._385_._peg_._576 or 1590_._385_._peg_._576

12. L-Histidinal:NAD+ oxidoreductase (rxn00863_c), EC 1.1.1.23
   H2O + NAD + L-Histidinal -> NADH + 2 H+ + L-Histidine  (cytosol)
   Genes: 1590_._385_._peg_._576 or 1590_._385_._peg_._576

13. beta-Alanyl-N(pai)-methyl-L-histidine hydrolase (rxn02353_c), EC 3.4.13.20, 3.4.13.5
   H2O + Anserine <-> beta-Alanine + 1-Methylhistidine  (cytosol)
   Genes: 1590_._385_._peg_._1429

14. N-Formyl-L-aspartate amidohydrolase (rxn00376_c), EC 3.5.1.15, 3.5.1.8
   H2O + N-Formyl-L-aspartate <-> L-Aspartate + Formate  (cytosol)
   Genes: 1590_._385_._peg_._6

Genes: 1590_._385_._peg_._583, 1590_._385_._peg_._574, 1590_._385_._peg_._573, 1590_._385_._peg_._576, 1590_._385_._peg_._581, 1590_._385_._peg_._582, 1590_._385_._peg_._1429, 1590_._385_._peg_._579, 1590_._385_._peg_._6, 1590_._385_._peg_._580, 1590_._385_._peg_._90, 1590_._385_._peg_._577, 1590_._385_._peg_._1126, 1590_._385_._peg_._2953